2-Oxocarboxylic acid metabolism - Leifsonia shinshuensis
KEGG pathway lse01210
Organism: Leifsonia shinshuensis (Prokaryotes > Bacteria > Actinomycetota > Leifsonia)
The steps and any description are KEGG's general ones. This genome's genes are matched to them by orthology.
Only part of this genome's gene assignments is listed here.
Class: Pathway map

2-Oxocarboxylic acids, also called 2-oxo acids and alpha-keto acids, are the most elementary set of metabolites that includes pyruvate (2-oxopropanoate), 2-oxobutanoate, oxaloacetate (2-oxosuccinate) and 2-oxoglutarate. This diagram illustrates the architecture of chain extension and modification reaction modules for 2-oxocarboxylic acids. The chain extension module RM001 is a tricarboxylic pathway where acetyl-CoA derived carbon is used to extend the chain length by one. The chain modification modules RM002 (including RM032) and RM033, together with a reductive amination step (RC00006 or RC00036), generate basic and branched-chain amino acids, respectively. The modification module RM030 is used in the biosynthesis of glucosinolates, a class of plant secondary metabolites, for conversion to oxime followed by addition of thio-glucose moiety. Furthermore, the chain extension from 2-oxoadipate to 2-oxosuberate is followed by coenzyme B biosynthesis in methonogenic archaea.

## Valine/isoleucine biosynthesis, pyruvate => valine / 2-oxobutanoate => isoleucine (module M00019, complete in this genome)
Step 1: Pyruvate => (S)-2-Acetolactate. (S)-2-Acetolactate + CO2 <=> 2 Pyruvate (R00226, EC 2.2.1.6). Catalysed by acetolactate synthase I/II/III large subunit: F1C12_05180, F1C12_17085, F1C12_17515, F1C12_20455; acetolactate synthase I/III small subunit: ilvN (F1C12_05175).
Step 2: (S)-2-Acetolactate <=> 3-Hydroxy-3-methyl-2-oxobutanoic acid (R05071, EC 1.1.1.86). Catalysed by ketol-acid reductoisomerase: ilvC (F1C12_05170).
Step 3: 3-Hydroxy-3-methyl-2-oxobutanoic acid => (R)-2,3-Dihydroxy-3-methylbutanoate. (R)-2,3-Dihydroxy-3-methylbutanoate + NADP+ <=> 3-Hydroxy-3-methyl-2-oxobutanoic acid + NADPH + H+ (R04440, EC 1.1.1.86). Catalysed by ketol-acid reductoisomerase: ilvC.
  Alternative to steps 2-3: (S)-2-Acetolactate => (R)-2,3-Dihydroxy-3-methylbutanoate. (R)-2,3-Dihydroxy-3-methylbutanoate + NADP+ <=> (S)-2-Acetolactate + NADPH + H+ (R04439, EC 1.1.1.86). Catalysed by ketol-acid reductoisomerase: ilvC.
Step 4: (R)-2,3-Dihydroxy-3-methylbutanoate => 3-Methyl-2-oxobutanoic acid. (R)-2,3-Dihydroxy-3-methylbutanoate <=> 3-Methyl-2-oxobutanoic acid + H2O (R04441, EC 4.2.1.9). Catalysed by dihydroxy-acid dehydratase: ilvD (F1C12_05185), ilvD (F1C12_16530).
Step 5: 3-Methyl-2-oxobutanoic acid <=> L-Valine. L-Valine + 2-Oxoglutarate <=> 3-Methyl-2-oxobutanoic acid + L-Glutamate (R01214, EC 2.6.1.42). Catalysed by branched-chain amino acid aminotransferase: F1C12_05125.
Step 6: New starting compound: 2-Oxobutanoate => (S)-2-Aceto-2-hydroxybutanoate. Pyruvate + 2-Oxobutanoate <=> (S)-2-Aceto-2-hydroxybutanoate + CO2 (R08648, EC 2.2.1.6). Catalysed by acetolactate synthase I/II/III large subunit: F1C12_05180, F1C12_17085, F1C12_17515, F1C12_20455; acetolactate synthase I/III small subunit: ilvN.
Step 7: (S)-2-Aceto-2-hydroxybutanoate <=> (R)-3-Hydroxy-3-methyl-2-oxopentanoate (R05069, EC 1.1.1.86). Catalysed by ketol-acid reductoisomerase: ilvC.
Step 8: (R)-3-Hydroxy-3-methyl-2-oxopentanoate => (R)-2,3-Dihydroxy-3-methylpentanoate. (R)-2,3-Dihydroxy-3-methylpentanoate + NADP+ <=> (R)-3-Hydroxy-3-methyl-2-oxopentanoate + NADPH + H+ (R05068, EC 1.1.1.86). Catalysed by ketol-acid reductoisomerase: ilvC.
Step 9: (R)-2,3-Dihydroxy-3-methylpentanoate => (S)-3-Methyl-2-oxopentanoic acid. (R)-2,3-Dihydroxy-3-methylpentanoate <=> (S)-3-Methyl-2-oxopentanoic acid + H2O (R05070, EC 4.2.1.9). Catalysed by dihydroxy-acid dehydratase: ilvD.
Step 10: (S)-3-Methyl-2-oxopentanoic acid <=> L-Isoleucine. L-Isoleucine + 2-Oxoglutarate <=> (S)-3-Methyl-2-oxopentanoic acid + L-Glutamate (R02199, EC 2.6.1.42). Catalysed by branched-chain amino acid aminotransferase: F1C12_05125.

## Citrate cycle, first carbon oxidation, oxaloacetate => 2-oxoglutarate (module M00010, complete in this genome)
Step 1: Oxaloacetate + Acetyl-CoA => Citrate. Citrate + CoA <=> Acetyl-CoA + H2O + Oxaloacetate (R00351, EC 2.3.3.1, 2.3.3.5). Catalysed by citrate synthase: F1C12_00800, F1C12_01100, F1C12_01105; 2-methylcitrate synthase: F1C12_13690.
Step 2: Citrate => Isocitrate. Citrate <=> cis-Aconitate + H2O (R01325, EC 4.2.1.3). Catalysed by aconitate hydratase: acnA (F1C12_01835). Then: Isocitrate <=> cis-Aconitate + H2O (R01900, EC 4.2.1.3). Catalysed by aconitate hydratase: acnA. Alternatively: Citrate <=> Isocitrate (R01324, EC 4.2.1.3). Catalysed by aconitate hydratase: acnA.
Step 3: Isocitrate => 2-Oxoglutarate. Isocitrate + NADP+ <=> Oxalosuccinate + NADPH + H+ (R01899, EC 1.1.1.42). Catalysed by isocitrate dehydrogenase: F1C12_19935. Then: Oxalosuccinate <=> 2-Oxoglutarate + CO2 (R00268, EC 1.1.1.42). Catalysed by isocitrate dehydrogenase: F1C12_19935. Alternatively: Isocitrate + NADP+ <=> 2-Oxoglutarate + CO2 + NADPH + H+ (R00267, EC 1.1.1.42). Catalysed by isocitrate dehydrogenase: F1C12_19935.

## Ornithine biosynthesis, glutamate => ornithine (module M00028, complete in this genome)
Step 1: L-Glutamate => N-Acetyl-L-glutamate. Acetyl-CoA + L-Glutamate <=> CoA + N-Acetyl-L-glutamate (R00259, EC 2.3.1.1). Catalysed by amino-acid N-acetyltransferase: F1C12_17875; glutamate N-acetyltransferase / amino-acid N-acetyltransferase: argJ (F1C12_07510); N-acetylglutamate synthase: F1C12_16215.
Step 2: N-Acetyl-L-glutamate => N-Acetyl-L-glutamate 5-phosphate. ATP + N-Acetyl-L-glutamate <=> ADP + N-Acetyl-L-glutamate 5-phosphate (R02649, EC 2.7.2.8). Catalysed by acetylglutamate kinase: argB (F1C12_07505).
Step 3: N-Acetyl-L-glutamate 5-phosphate => N-Acetyl-L-glutamate 5-semialdehyde. N-Acetyl-L-glutamate 5-semialdehyde + Orthophosphate + NADP+ <=> N-Acetyl-L-glutamate 5-phosphate + NADPH + H+ (R03443, EC 1.2.1.38). Catalysed by N-acetyl-gamma-glutamyl-phosphate reductase: F1C12_07515.
Step 4: N-Acetyl-L-glutamate 5-semialdehyde => N-Acetylornithine. N-Acetylornithine + 2-Oxoglutarate <=> N-Acetyl-L-glutamate 5-semialdehyde + L-Glutamate (R02283, EC 2.6.1.11). Catalysed by acetylornithine/N-succinyldiaminopimelate aminotransferase: F1C12_07500.
Step 5: N-Acetylornithine => L-Ornithine. N-Acetylornithine + L-Glutamate <=> L-Ornithine + N-Acetyl-L-glutamate (R02282, EC 2.3.1.35). Catalysed by glutamate N-acetyltransferase / amino-acid N-acetyltransferase: argJ.

## Leucine biosynthesis, 2-oxoisovalerate => 2-oxoisocaproate (module M00432, complete in this genome)
Step 1: 3-Methyl-2-oxobutanoic acid + Acetyl-CoA => alpha-Isopropylmalate. alpha-Isopropylmalate + CoA <=> Acetyl-CoA + 3-Methyl-2-oxobutanoic acid + H2O (R01213, EC 2.3.3.13). Catalysed by 2-isopropylmalate synthase: leuA (F1C12_03275).
Step 2: alpha-Isopropylmalate => (2R,3S)-3-Isopropylmalate. alpha-Isopropylmalate <=> 2-Isopropylmaleate + H2O (R03968, EC 4.2.1.33). Catalysed by 3-isopropylmalate/(R)-2-methylmalate dehydratase large subunit: leuC (F1C12_04880); 3-isopropylmalate/(R)-2-methylmalate dehydratase small subunit: leuD (F1C12_04875). Then: (2R,3S)-3-Isopropylmalate <=> 2-Isopropylmaleate + H2O (R04001, EC 4.2.1.33). Catalysed by 3-isopropylmalate/(R)-2-methylmalate dehydratase large subunit: leuC; 3-isopropylmalate/(R)-2-methylmalate dehydratase small subunit: leuD.
Step 3: (2R,3S)-3-Isopropylmalate => 4-Methyl-2-oxopentanoate. (2R,3S)-3-Isopropylmalate + NAD+ <=> (2S)-2-Isopropyl-3-oxosuccinate + NADH + H+ (R04426, EC 1.1.1.85). Catalysed by 3-isopropylmalate dehydrogenase: F1C12_05130. Then: 4-Methyl-2-oxopentanoate + CO2 <=> (2S)-2-Isopropyl-3-oxosuccinate (R01652). Non-enzymatic.

## Isoleucine biosynthesis, pyruvate => 2-oxobutanoate (module M00535, partly present)
Step 1: Pyruvate => (R)-2-Methylmalate. Reaction R07399.
Step 2: (R)-2-Methylmalate => 2-Methylmaleate. (R)-2-Methylmalate <=> 2-Methylmaleate + H2O (R03896, EC 4.2.1.35). Catalysed by 3-isopropylmalate/(R)-2-methylmalate dehydratase large subunit: leuC; 3-isopropylmalate/(R)-2-methylmalate dehydratase small subunit: leuD.
Step 3: 2-Methylmaleate => D-erythro-3-Methylmalate. 2-Methylmaleate + H2O <=> D-erythro-3-Methylmalate (R03898, EC 4.2.1.35). Catalysed by 3-isopropylmalate/(R)-2-methylmalate dehydratase large subunit: leuC; 3-isopropylmalate/(R)-2-methylmalate dehydratase small subunit: leuD.
Step 4: D-erythro-3-Methylmalate => 2-Oxobutanoate. 2-Oxobutanoate + CO2 + NADH + H+ <=> D-erythro-3-Methylmalate + NAD+ (R00994, EC 1.1.1.85). Catalysed by 3-isopropylmalate dehydrogenase: F1C12_05130.

## Further reactions
  L-Aspartate => 4-Phospho-L-aspartate. ATP + L-Aspartate <=> ADP + 4-Phospho-L-aspartate (R00480, EC 2.7.2.4). Catalysed by aspartate kinase: F1C12_08640.
  4-Phospho-L-aspartate => L-Aspartate 4-semialdehyde. L-Aspartate 4-semialdehyde + Orthophosphate + NADP+ <=> 4-Phospho-L-aspartate + NADPH + H+ (R02291, EC 1.2.1.11). Catalysed by aspartate-semialdehyde dehydrogenase: F1C12_08635.
  Links 2-Oxoglutarate + L-Phenylalanine and L-Glutamate + Phenylpyruvate. L-Phenylalanine + 2-Oxoglutarate <=> Phenylpyruvate + L-Glutamate (R00694, EC 2.6.1.1). Catalysed by aspartate aminotransferase: F1C12_17665.
  Links 2-Oxoglutarate + L-Tyrosine and L-Glutamate + 3-(4-Hydroxyphenyl)pyruvate. L-Tyrosine + 2-Oxoglutarate <=> 3-(4-Hydroxyphenyl)pyruvate + L-Glutamate (R00734, EC 2.6.1.1). Catalysed by aspartate aminotransferase: F1C12_17665.
  2-Oxoglutarate => Succinyl-CoA. 2-Oxoglutarate + CoA + NAD+ <=> Succinyl-CoA + CO2 + NADH + H+ (R08549, EC 1.2.1.105). Catalysed by dihydrolipoyl dehydrogenase: lpdA (F1C12_01735); multifunctional 2-oxoglutarate metabolism enzyme: F1C12_07755.
  2-Oxoadipate => Glutaryl-CoA. 2-Oxoadipate + CoA + NAD+ <=> Glutaryl-CoA + CO2 + NADH + H+ (R01933, EC 1.2.1.-). Catalysed by dihydrolipoyl dehydrogenase: lpdA.
  2-Oxoadipate <=> L-2-Aminoadipate. L-2-Aminoadipate + 2-Oxoglutarate <=> 2-Oxoadipate + L-Glutamate (R01939, EC 2.6.1.39). Catalysed by 2-aminoadipate transaminase: F1C12_14560.
  Pyruvate => Acetyl-CoA. Pyruvate + CoA + NAD+ <=> Acetyl-CoA + CO2 + NADH + H+ (R00209, EC 1.2.1.104). Catalysed by pyruvate dehydrogenase E1 component: aceE (F1C12_03505); dihydrolipoyl dehydrogenase: lpdA; pyruvate dehydrogenase E2 component (dihydrolipoyllysine-residue acetyltransferase): sucB (F1C12_01730).
  3-Methyl-2-oxobutanoic acid => 2-Methylpropanoyl-CoA. 3-Methyl-2-oxobutanoic acid + CoA + NAD+ <=> 2-Methylpropanoyl-CoA + CO2 + NADH + H+ (R01210, EC 1.2.1.25). Catalysed by 2-oxoisovalerate dehydrogenase E1 component subunit alpha: pdhA (F1C12_05945), F1C12_14680, F1C12_20625; 2-oxoisovalerate dehydrogenase E1 component subunit beta: F1C12_05940, F1C12_14685, F1C12_20630; dihydrolipoyl dehydrogenase: lpdA; 2-oxoisovalerate dehydrogenase E2 component (dihydrolipoyl transacylase): F1C12_05935, F1C12_14690, F1C12_20635.
  2-Oxobutanoate <=> (S)-2-Aminobutanoate. (S)-2-Aminobutanoate + 2-Oxoglutarate <=> 2-Oxobutanoate + L-Glutamate (R10991, EC 2.6.1.42). Catalysed by branched-chain amino acid aminotransferase: F1C12_05125.
  (S)-3-Methyl-2-oxopentanoic acid => (S)-2-Methylbutanoyl-CoA. (S)-3-Methyl-2-oxopentanoic acid + CoA + NAD+ <=> (S)-2-Methylbutanoyl-CoA + CO2 + NADH + H+ (R03171, EC 1.2.1.25). Catalysed by 2-oxoisovalerate dehydrogenase E1 component subunit alpha: pdhA, F1C12_14680, F1C12_20625; 2-oxoisovalerate dehydrogenase E1 component subunit beta: F1C12_05940, F1C12_14685, F1C12_20630; dihydrolipoyl dehydrogenase: lpdA; 2-oxoisovalerate dehydrogenase E2 component (dihydrolipoyl transacylase): F1C12_05935, F1C12_14690, F1C12_20635.
  Oxaloacetate <=> L-Aspartate. L-Aspartate + 2-Oxoglutarate <=> Oxaloacetate + L-Glutamate (R00355, EC 2.6.1.1). Catalysed by aspartate aminotransferase: F1C12_17665.
  alpha-Isopropylmalate => (2R,3S)-3-Isopropylmalate. (2R,3S)-3-Isopropylmalate <=> alpha-Isopropylmalate (R10170, EC 4.2.1.33). Catalysed by 3-isopropylmalate/(R)-2-methylmalate dehydratase large subunit: leuC; 3-isopropylmalate/(R)-2-methylmalate dehydratase small subunit: leuD.
  (2R,3S)-3-Isopropylmalate => 4-Methyl-2-oxopentanoate. (2R,3S)-3-Isopropylmalate + NAD+ <=> 4-Methyl-2-oxopentanoate + CO2 + NADH + H+ (R10052, EC 1.1.1.85). Catalysed by 3-isopropylmalate dehydrogenase: F1C12_05130.
  4-Methyl-2-oxopentanoate <=> L-Leucine. L-Leucine + 2-Oxoglutarate <=> 4-Methyl-2-oxopentanoate + L-Glutamate (R01090, EC 2.6.1.42). Catalysed by branched-chain amino acid aminotransferase: F1C12_05125.
  4-Methyl-2-oxopentanoate => 3-Methylbutanoyl-CoA. 4-Methyl-2-oxopentanoate + CoA + NAD+ <=> 3-Methylbutanoyl-CoA + CO2 + NADH + H+ (R01651, EC 1.2.1.25). Catalysed by 2-oxoisovalerate dehydrogenase E1 component subunit alpha: pdhA, F1C12_14680, F1C12_20625; 2-oxoisovalerate dehydrogenase E1 component subunit beta: F1C12_05940, F1C12_14685, F1C12_20630; dihydrolipoyl dehydrogenase: lpdA; 2-oxoisovalerate dehydrogenase E2 component (dihydrolipoyl transacylase): F1C12_05935, F1C12_14690, F1C12_20635.
  L-Alanine <=> Pyruvate. L-Alanine + Glyoxylate <=> Pyruvate + Glycine (R00369, EC 2.6.1.-). Catalysed by 2-aminoadipate transaminase: F1C12_14560.
  2-(2'-Methylthio)ethylmalic acid <=> 3-(2'-Methylthio)ethylmalic acid (R08620, EC 4.2.1.170). Catalysed by 3-isopropylmalate/(R)-2-methylmalate dehydratase large subunit: leuC.
  Links 2-Oxo-5-methylthiopentanoic acid and Homomethionine. 2-Oxo-5-methylthiopentanoic acid + L-Amino acid <=> Homomethionine + 2-Oxo acid (R08622, EC 2.6.1.-). Catalysed by branched-chain amino acid aminotransferase: F1C12_05125.
  2-(3'-Methylthio)propylmalic acid <=> 3-(3'-Methylthio)propylmalic acid (R08624, EC 4.2.1.170). Catalysed by 3-isopropylmalate/(R)-2-methylmalate dehydratase large subunit: leuC.
  Links 2-Oxo-6-methylthiohexanoic acid and Dihomomethionine. 2-Oxo-6-methylthiohexanoic acid + L-Amino acid <=> Dihomomethionine + 2-Oxo acid (R08626, EC 2.6.1.-). Catalysed by branched-chain amino acid aminotransferase: F1C12_05125.
  2-(4'-Methylthio)butylmalic acid <=> 3-(4'-Methylthio)butylmalic acid (R08628, EC 4.2.1.170). Catalysed by 3-isopropylmalate/(R)-2-methylmalate dehydratase large subunit: leuC.
  2-(5'-Methylthio)pentylmalic acid <=> 3-(5'-Methylthio)pentylmalic acid (R08634, EC 4.2.1.170). Catalysed by 3-isopropylmalate/(R)-2-methylmalate dehydratase large subunit: leuC.
  2-(6'-Methylthio)hexylmalic acid <=> 3-(6'-Methylthio)hexylmalic acid (R08641, EC 4.2.1.170). Catalysed by 3-isopropylmalate/(R)-2-methylmalate dehydratase large subunit: leuC.
  2-(7'-Methylthio)heptylmalic acid <=> 3-(7'-Methylthio)heptylmalic acid (R08645, EC 4.2.1.170). Catalysed by 3-isopropylmalate/(R)-2-methylmalate dehydratase large subunit: leuC.

## Modules complete in this genome
  Valine/isoleucine biosynthesis, pyruvate => valine / 2-oxobutanoate => isoleucine (M00019)
  Ornithine biosynthesis, glutamate => ornithine (M00028)
  Citrate cycle, first carbon oxidation, oxaloacetate => 2-oxoglutarate (M00010)
  Citrate cycle, second carbon oxidation, 2-oxoglutarate => oxaloacetate (M00011)
  Leucine biosynthesis, 2-oxoisovalerate => 2-oxoisocaproate (M00432)
  Pyruvate oxidation, pyruvate => acetyl-CoA (M00307)
